One subsystem of AGORA2 Lactobacillus paracasei Lc 10, a genome-scale metabolic model of Lactobacillus paracasei Lc 10, version 2.01: 19 reactions and 18 genes.
Reactions are grouped by the subsystem they have in other AGORA2 strains.

reaction | equation | compartment | EC | gene rule | PMID
5-Formyltetrahydrofolate:L-glutamate N-formiminotransferase | 5-formyltetrahydrofolate(2-) + L-glutamate ⇌ H+ + N-Formyl-L-glutamate + 5,6,7,8-Tetrahydrofolate | cytoplasm | - | WP_003605281.1 or LCALC10_RS05855 | -
Dihydrofolate Reductase | 7,8-Dihydrofolate + H+ + NADPH ⇌ NADP+ + 5,6,7,8-Tetrahydrofolate | cytoplasm | 1.5.1.3 | 1051655.5.1385_12.peg | -
TetrahydrofolateL-glutamate gamma-ligase (ADP-forming) | ATP + L-glutamate + 5,6,7,8-Tetrahydrofolate → ADP + H+ + phosphate + Tetrahydrofolyl-[Glu](2) | cytoplasm | 6.3.2.17 | 1051655.5.1249_11_19.peg | -
Formate-Tetrahydrofolate Ligase | ATP + Formate + 5,6,7,8-Tetrahydrofolate → 10-Formyltetrahydrofolate + ADP + phosphate | cytoplasm | 6.3.2.17 | WP_003584453.1 or LCALC10_RS06605 | -
Folylpolyglutamate Synthetase (10Fthf) | 10-Formyltetrahydrofolate + ATP + 4 L-glutamate → 10-formyltetrahydrofolate-[Glu](5) + ADP + 3 H2O + H+ + phosphate | cytoplasm | 6.3.2.17 | LCALC10_RS07580 and LCALC10_RS07580 | -
Methenyltetrahydrofolate Cyclohydrolase | H2O + 5,10-Methenyltetrahydrofolate ⇌ 10-Formyltetrahydrofolate + H+ | cytoplasm | 3.5.4.9 | WP_003584453.1 or LCALC10_RS06605 or (LCALC10_RS05795 and LCALC10_RS05795) | -
Glutamate formiminotransferase (EC 2.1.2.5) @ Glutamate formyltransferase | 5-Formiminotetrahydrofolate + L-glutamate ⇌ N-Formimidoyl-L-glutamate + H+ + 5,6,7,8-Tetrahydrofolate | cytoplasm | 2.1.2.5 | LCALC10_RS05855 or WP_003605281.1 | -
Glycine Cleavage System | Glycine + NAD+ + 5,6,7,8-Tetrahydrofolate → CO2 + 5,10-Methylenetetrahydrofolate + NADH + Ammonium | cytoplasm | 2.1.2.10 | WP_003605357.1 or LCALC10_RS05270 | -
methylenetetrahydrofolate reductase NADPH2 | 5-Methyltetrahydrofolate + NADP+ ⇌ 2 H+ + 5,10-Methylenetetrahydrofolate + NADPH | cytoplasm | 1.5.1.20 | LCALC10_RS10910 | -
Methylenetetrahydrofolate Dehydrogenase (NADP) | 5,10-Methylenetetrahydrofolate + NADP+ ⇌ 5,10-Methenyltetrahydrofolate + NADPH | cytoplasm | 1.5.1.5 | LCALC10_RS05795 and LCALC10_RS05795 | -
aminomethyltransferase | 5-formyltetrahydrofolate(2-) + H+ ⇌ H2O + 5,10-Methenyltetrahydrofolate | cytoplasm | - | WP_003605357.1 or LCALC10_RS05270 | -
rxn03005 | N2-Formyl-N1-(5-phospho-D-ribosyl)glycinamide + 2 H+ + 5,6,7,8-Tetrahydrofolate ⇌ N1-(5-Phospho-D-ribosyl)glycinamide + H2O + 5,10-Methenyltetrahydrofolate | cytoplasm | - | LCALC10_RS05270 or WP_003605357.1 | -
alkaline phosphatase (Dihydroneopterin) | 7,8-dihydroneopterin 3-triphosphate(4-) + 3 H2O → Dihydroneopterin + 2 H+ + 3 phosphate | cytoplasm | 3.1.3.1 | WP_003578622.1 | -
dihydroneopterin aldolase | Dihydroneopterin → 2-Amino-4-hydroxy-6-hydroxymethyl-7,8-dihydropteridine + glycolaldehyde | cytoplasm | 4.1.2.25 | - | -
dihydropteroate synthase | 2-Amino-4-hydroxy-6-hydroxymethyl-7,8-dihydropteridine + 4-Aminobenzoate → Dihydropteroate + H2O | cytoplasm | 2.5.1.15 | - | -
dihydrofolate synthase | ATP + Dihydropteroate + L-glutamate → ADP + 7,8-Dihydrofolate + H+ + phosphate | cytoplasm | 6.3.2.12 | 1051655.5.1249_11_19.peg | -
dihydrofolate reductase | 7,8-Dihydrofolate + NADP+ ⇌ Folate + NADPH | cytoplasm | 1.5.1.3 | WP_003579093.1 or LCALC10_RS06945 | -
Meso-diaminopimelate D-dehydrogenase | meso-2,6-Diaminoheptanedioate + H2O + NADP+ ⇌ H+ + L-2-Amino-6-oxopimelate + NADPH + Ammonium | cytoplasm | 1.4.1.16 | 1051655.5.89.peg | -
5-Formethyltetrahydrofolate Cyclo-Ligase | 5-formyltetrahydrofolate(2-) + ATP → ADP + 5,10-Methenyltetrahydrofolate + phosphate | cytoplasm | 6.3.3.2 | WP_003604570.1 or LCALC10_RS10355 or WP_003566999.1 | -

Genes: WP_003605281.1, LCALC10_RS05855, WP_003578622.1, 1051655.5.89.peg, WP_003579093.1, LCALC10_RS06945, 1051655.5.1385_12.peg, 1051655.5.1249_11_19.peg, WP_003605357.1, LCALC10_RS05270, LCALC10_RS07580, WP_003604570.1, LCALC10_RS10355, WP_003566999.1, WP_003584453.1, LCALC10_RS06605, LCALC10_RS10910, LCALC10_RS05795

Subsystem: Folate metabolism